EMBL GEMs Obesumbacterium proteus DSM 2777: Membrane Lipid Metabolism
Organism: Obesumbacterium proteus DSM 2777
64 reactions and 35 genes.
The model file names no subsystems; reactions are grouped by the subsystem or pathway that their identifiers have in BiGG, VMH, KEGG or MetaCyc, so a group may be only a fragment of its pathway.

reaction | equation | compartment | EC | gene rule | PMID
ACOAD1f: Acyl-CoA dehydrogenase (butanoyl-CoA) | Butanoyl-CoA + FAD ⇌ Crotonoyl-CoA + FADH2 | cytosol | 1.3.99.3 | caiA [WP_025798286_1] or WP_061553622.1 or WP_061554577.1 or WP_061555245.1 | -
ECOAH1: 3-hydroxyacyl-CoA dehydratase (3-hydroxybutanoyl-CoA) | (S)-3-Hydroxybutanoyl-CoA ⇌ Crotonoyl-CoA + H2O | cytosol | 4.2.1.55 | WP_061553031.1 or WP_061554795.1 | -
ACOAD2f: Acyl-CoA dehydrogenase (hexanoyl-CoA) | FAD + Hexanoyl-CoA (n-C6:0CoA) ⇌ FADH2 + Trans-Hex-2-enoyl-CoA | cytosol | 1.3.99.3 | caiA [WP_025798286_1] or WP_061553622.1 or WP_061554577.1 or WP_061555245.1 | -
ECOAH2: 3-hydroxyacyl-CoA dehydratase (3-hydroxyhexanoyl-CoA) | (S)-3-Hydroxyhexanoyl-CoA ⇌ H2O + Trans-Hex-2-enoyl-CoA | cytosol | 4.2.1.74 | WP_061553031.1 or WP_061554795.1 | -
ACOAD3f: Acyl-CoA dehydrogenase (octanoyl-CoA) | FAD + Octanoyl-CoA (n-C8:0CoA) ⇌ FADH2 + Trans-Oct-2-enoyl-CoA | cytosol | 1.3.99.3 | caiA [WP_025798286_1] or WP_061553622.1 or WP_061554577.1 or WP_061555245.1 | -
ECOAH3: 3-hydroxyacyl-CoA dehydratase (3-hydroxyoctanoyl-CoA) | (S)-3-Hydroxyoctanoyl-CoA ⇌ H2O + Trans-Oct-2-enoyl-CoA | cytosol | 4.2.1.74 | WP_061553031.1 or WP_061554795.1 | -
ACOAD5f: Acyl-CoA dehydrogenase (dodecanoyl-CoA) | Dodecanoyl-CoA (n-C12:0CoA) + FAD → Trans-Dodec-2-enoyl-CoA + FADH2 | cytosol | 1.3.99.3 | caiA [WP_025798286_1] or WP_061553622.1 or WP_061554577.1 or WP_061555245.1 | -
ECOAH5: 3-hydroxyacyl-CoA dehydratase (3-hydroxydodecanoyl-CoA) | (S)-3-Hydroxydodecanoyl-CoA ⇌ Trans-Dodec-2-enoyl-CoA + H2O | cytosol | 4.2.1.74 | WP_061553031.1 or WP_061554795.1 | -
ACOAD6f: Acyl-CoA dehydrogenase (tetradecanoyl-CoA) | FAD + Tetradecanoyl-CoA (n-C14:0CoA) ⇌ FADH2 + Trans-Tetradec-2-enoyl-CoA | cytosol | 1.3.99.3 | caiA [WP_025798286_1] or WP_061553622.1 or WP_061554577.1 or WP_061555245.1 | -
CTECOAI6: 3-cis-2-trans-enoyl-CoA isomerase | Tetradecenoyl-CoA (n-C14:1CoA) ⇌ Trans-Tetradec-2-enoyl-CoA | cytosol | 5.3.3.8 | WP_061553031.1 or WP_061553780.1 | -
ECOAH6: 3-hydroxyacyl-CoA dehydratase (3-hydroxytetradecanoyl-CoA) | (S)-3-Hydroxytetradecanoyl-CoA ⇌ H2O + Trans-Tetradec-2-enoyl-CoA | cytosol | 4.2.1.74 | WP_061553031.1 or WP_061554795.1 | -
ACOAD8f: Acyl-CoA dehydrogenase (octadecanoyl-CoA) | FAD + Stearoyl-CoA (n-C18:0CoA) ⇌ FADH2 + Trans-Octadec-2-enoyl-CoA | cytosol | - | caiA [WP_025798286_1] or WP_061553622.1 or WP_061554577.1 or WP_061555245.1 | -
CTECOAI8: 3-cis-2-trans-enoyl-CoA isomerase | Octadecenoyl-CoA (n-C18:1CoA) ⇌ Trans-Octadec-2-enoyl-CoA | cytosol | 5.3.3.8 | WP_061553031.1 or WP_061553780.1 | -
ECOAH8: 3-hydroxyacyl-CoA dehydratase (3-hydroxyoctadecanoyl-CoA) | (S)-3-Hydroxyoctadecanoyl-CoA ⇌ H2O + Trans-Octadec-2-enoyl-CoA | cytosol | 4.2.1.134 | WP_061553031.1 or WP_061554795.1 | -
CTECOAI7: 3-cis-2-trans-enoyl-CoA isomerase | Hexadecenoyl-CoA (n-C16:1CoA) ⇌ Trans-Hexadec-2-enoyl-CoA | cytosol | 5.3.3.8 | WP_061553031.1 or WP_061553780.1 | -
ACOAD7f: Acyl-CoA dehydrogenase (hexadecanoyl-CoA) | FAD + Palmitoyl-CoA (n-C16:0CoA) ⇌ FADH2 + Trans-Hexadec-2-enoyl-CoA | cytosol | 1.3.99.3 | caiA [WP_025798286_1] or WP_061553622.1 or WP_061554577.1 or WP_061555245.1 | -
ECOAH7: 3-hydroxyacyl-CoA dehydratase (3-hydroxyhexadecanoyl-CoA) | (S)-3-Hydroxyhexadecanoyl-CoA ⇌ H2O + Trans-Hexadec-2-enoyl-CoA | cytosol | 4.2.1.74 | WP_061553031.1 or WP_061554795.1 | -
ACACT1r: Acetyl-CoA C-acetyltransferase | 2 Acetyl-CoA ⇌ Acetoacetyl-CoA + CoA | cytosol | 2.3.1.9 | fadA [WP_043490348_1] or fadI [WP_046457619_1] | -
HACD1: 3-hydroxyacyl-CoA dehydrogenase (acetoacetyl-CoA) | Acetoacetyl-CoA + H+ + NADH ⇌ (S)-3-Hydroxybutanoyl-CoA + NAD+ | cytosol | 1.1.1.35 | WP_061553031.1 or WP_061554795.1 | -
HACD1i: 3-hydroxyacyl-CoA dehydrogenase (acetoacetyl-CoA) | (S)-3-Hydroxybutanoyl-CoA + NAD+ → Acetoacetyl-CoA + H+ + NADH | cytosol | 1.1.1.35 | WP_061553031.1 or WP_061553780.1 or WP_061554795.1 | -
KAT1: 3-ketoacyl-CoA thiolase | Acetoacetyl-CoA + CoA → 2 Acetyl-CoA | cytosol | 2.3.1.9 | fadA [WP_043490348_1] or fadI [WP_046457619_1] | -
ACACT2r: Acetyl-CoA C-acyltransferase (butanoyl-CoA) (r) | Acetyl-CoA + Butanoyl-CoA ⇌ 3-Oxohexanoyl-CoA + CoA | cytosol | 2.3.1.9 | fadA [WP_043490348_1] or fadI [WP_046457619_1] | -
HACD2: 3-hydroxyacyl-CoA dehydrogenase (3-oxohexanoyl-CoA) | 3-Oxohexanoyl-CoA + H+ + NADH ⇌ (S)-3-Hydroxyhexanoyl-CoA + NAD+ | cytosol | 1.1.1.35 | WP_061553031.1 or WP_061554795.1 | -
HACD2i: 3-hydroxyacyl-CoA dehydrogenase (3-oxohexanoyl-CoA) | (S)-3-Hydroxyhexanoyl-CoA + NAD+ → 3-Oxohexanoyl-CoA + H+ + NADH | cytosol | 1.1.1.35 | WP_061553031.1 or WP_061553780.1 or WP_061554795.1 | -
ACACT3r: Acetyl-CoA C-acyltransferase (hexanoyl-CoA) (r) | Acetyl-CoA + Hexanoyl-CoA (n-C6:0CoA) ⇌ 3-Oxooctanoyl-CoA + CoA | cytosol | 2.3.1.9 | fadA [WP_043490348_1] or fadI [WP_046457619_1] | -
HACD3: 3-hydroxyacyl-CoA dehydrogenase (3-oxooctanoyl-CoA) | 3-Oxooctanoyl-CoA + H+ + NADH ⇌ (S)-3-Hydroxyoctanoyl-CoA + NAD+ | cytosol | 1.1.1.35 | WP_061553031.1 or WP_061554795.1 | -
HACD3i: 3-hydroxyacyl-CoA dehydrogenase (3-oxooctanoyl-CoA) | (S)-3-Hydroxyoctanoyl-CoA + NAD+ → 3-Oxooctanoyl-CoA + H+ + NADH | cytosol | 1.1.1.35 | WP_061553031.1 or WP_061553780.1 or WP_061554795.1 | -
ACACT4r: Acetyl-CoA C-acyltransferase (octanoyl-CoA) (r) | Acetyl-CoA + Octanoyl-CoA (n-C8:0CoA) ⇌ 3-Oxodecanoyl-CoA + CoA | cytosol | 2.3.1.9 | fadA [WP_043490348_1] or fadI [WP_046457619_1] | -
HACD4: 3-hydroxyacyl-CoA dehydrogenase (3-oxodecanoyl-CoA) | 3-Oxodecanoyl-CoA + H+ + NADH ⇌ (S)-3-Hydroxydecanoyl-CoA + NAD+ | cytosol | 1.1.1.35 | WP_061553031.1 or WP_061554795.1 | -
ECOAH4: 3-hydroxyacyl-CoA dehydratase (3-hydroxydecanoyl-CoA) | (S)-3-Hydroxydecanoyl-CoA ⇌ Trans-Dec-2-enoyl-CoA + H2O | cytosol | 4.2.1.74 | WP_061553031.1 or WP_061554795.1 | -
ACOAD4f: Acyl-CoA dehydrogenase (decanoyl-CoA) | Decanoyl-CoA (n-C10:0CoA) + FAD ⇌ Trans-Dec-2-enoyl-CoA + FADH2 | cytosol | 1.3.99.3 | caiA [WP_025798286_1] or WP_061553622.1 or WP_061554577.1 or WP_061555245.1 | -
HACD4i: 3-hydroxyacyl-CoA dehydrogenase (3-oxodecanoyl-CoA) | (S)-3-Hydroxydecanoyl-CoA + NAD+ → 3-Oxodecanoyl-CoA + H+ + NADH | cytosol | 1.1.1.35 | WP_061553031.1 or WP_061553780.1 or WP_061554795.1 | -
ACACT6r: Acetyl-CoA C-acyltransferase (dodecanoyl-CoA) (r) | Acetyl-CoA + Dodecanoyl-CoA (n-C12:0CoA) ⇌ 3-Oxotetradecanoyl-CoA + CoA | cytosol | 2.3.1.9 | fadA [WP_043490348_1] or fadI [WP_046457619_1] | -
HACD6: 3-hydroxyacyl-CoA dehydrogenase (3-oxotetradecanoyl-CoA) | 3-Oxotetradecanoyl-CoA + H+ + NADH ⇌ (S)-3-Hydroxytetradecanoyl-CoA + NAD+ | cytosol | 1.1.1.35 | WP_061553031.1 or WP_061554795.1 | -
HACD6i: 3-hydroxyacyl-CoA dehydrogenase (3-oxotetradecanoyl-CoA) | (S)-3-Hydroxytetradecanoyl-CoA + NAD+ → 3-Oxotetradecanoyl-CoA + H+ + NADH | cytosol | 1.1.1.35 | WP_061553031.1 or WP_061553780.1 or WP_061554795.1 | -
ACACT7r: Acetyl-CoA C-acyltransferase (tetradecanoyl-CoA) (r) | Acetyl-CoA + Tetradecanoyl-CoA (n-C14:0CoA) ⇌ 3-Oxohexadecanoyl-CoA + CoA | cytosol | 2.3.1.9 | fadA [WP_043490348_1] or fadI [WP_046457619_1] | -
HACD7: 3-hydroxyacyl-CoA dehydrogenase (3-oxohexadecanoyl-CoA) | 3-Oxohexadecanoyl-CoA + H+ + NADH ⇌ (S)-3-Hydroxyhexadecanoyl-CoA + NAD+ | cytosol | 1.1.1.35 | WP_061553031.1 or WP_061554795.1 | -
HACD7i: 3-hydroxyacyl-CoA dehydrogenase (3-oxohexadecanoyl-CoA) | (S)-3-Hydroxyhexadecanoyl-CoA + NAD+ → 3-Oxohexadecanoyl-CoA + H+ + NADH | cytosol | 1.1.1.35 | WP_061553031.1 or WP_061553780.1 or WP_061554795.1 | -
ACACT8r: Acetyl-CoA acyltransferase (hexadecanoyl-CoA), (r) | 3-Oxooctadecanoyl-CoA + CoA ⇌ Acetyl-CoA + Palmitoyl-CoA (n-C16:0CoA) | cytosol | - | fadA [WP_043490348_1] or fadI [WP_046457619_1] | -
ACCOAC: Acetyl-CoA carboxylase | Acetyl-CoA + ATP + Bicarbonate → ADP + H+ + Malonyl-CoA + Phosphate | cytosol | 6.4.1.2 | accA [WP_025800211_1] and accD [WP_046457596_1] and accB [WP_046459726_1] and accC [WP_046459727_1] | -
MCOATA: Malonyl-CoA-ACP transacylase | Acyl carrier protein + Malonyl-CoA ⇌ CoA + Malonyl-[acyl-carrier protein] | cytosol | 2.3.1.86 | fabD [WP_046457446_1] or WP_061554101.1 or (acpP [WP_004092933_1] and fabD [WP_046457446_1]) | -
C120SN: Fatty acid biosynthesis (n-C12:0) | Acetoacetyl-ACP + 14 H+ + 4 Malonyl-[acyl-carrier protein] + 10 NADPH → 4 Acyl carrier protein + 4 CO2 + Dodecanoyl-ACP (n-C12:0ACP) + 5 H2O + 10 NADP+ | cytosol | - | (WP_025801211.1 and fabG [WP_040046512_1] and fabF [WP_046457447_1] and WP_061553607.1) or (WP_025801211.1 and fabG [WP_040046512_1] and fabF [WP_046457447_1] and WP_061554249.1) or (WP_025801211.1 and fabG [WP_040046512_1] and WP_061553607.1 and WP_061554788.1) or (WP_025801211.1 and fabG [WP_040046512_1] and WP_061554249.1 and WP_061554788.1) | -
ACOATA: Acetyl-CoA ACP transacylase | Acyl carrier protein + Acetyl-CoA ⇌ Acetyl-ACP + CoA | cytosol | 2.3.1.86 | WP_061554027.1 or WP_061554381.1 or (acpP [WP_004092933_1] and WP_061554381.1) | -
KAS14: Beta-ketoacyl-ACP synthase | Acetyl-ACP + H+ + Malonyl-[acyl-carrier protein] → Acyl carrier protein + Acetoacetyl-ACP + CO2 | cytosol | 2.3.1.86 | fabF [WP_046457447_1] or WP_061554027.1 or WP_061554788.1 | -
C140SN: Fatty acid biosynthesis (n-C14:0) | Acetoacetyl-ACP + 17 H+ + 5 Malonyl-[acyl-carrier protein] + 12 NADPH → 5 Acyl carrier protein + 5 CO2 + 6 H2O + Myristoyl-ACP (n-C14:0ACP) + 12 NADP+ | cytosol | - | (WP_025801211.1 and fabG [WP_040046512_1] and fabF [WP_046457447_1] and WP_061553607.1) or (WP_025801211.1 and fabG [WP_040046512_1] and fabF [WP_046457447_1] and WP_061554249.1) or (WP_025801211.1 and fabG [WP_040046512_1] and WP_061553607.1 and WP_061554788.1) or (WP_025801211.1 and fabG [WP_040046512_1] and WP_061554249.1 and WP_061554788.1) | -
PASYN_EC: Phosphatidic acid synthase (Ecoli) | Glycerol 3-phosphate + 0.14 Cis-hexadec-9-enoyl-[acyl-carrier protein] (n-C16:1) + 0.04 Myristoyl-ACP (n-C14:0ACP) + Cis-octadec-11-enoyl-[acyl-carrier protein] (n-C18:1) + 0.72 Palmitoyl-ACP (n-C16:0ACP) + 0.1 Cis-tetradec-7-enoyl-[acyl-carrier protein] (n-C14:1) → 2 Acyl carrier protein + 0.02 Phosphatidate (E.coli) | cytosol | - | XK97_RS03990 [WP_046457543_1] and plsB [WP_046457557_1] | -
DASYN_EC: CDP-Diacylglycerol synthetase (Ecoli) | CTP + H+ + 0.02 Phosphatidate (E.coli) ⇌ Diphosphate + 0.02 CDPdiacylglycerol (E coli) | cytosol | - | cdsA [WP_046359633_1] | -
CDAPPA_EC: CDP-Diacylglycerol pyrophostatase (Ecoli) | H2O + 0.02 CDPdiacylglycerol (E coli) → CMP + 2 H+ + 0.02 Phosphatidate (E.coli) | cytosol | - | WP_061553262.1 | -
PGSA_EC: Phosphatidylglycerol synthase (Ecoli) | Glycerol 3-phosphate + 0.02 CDPdiacylglycerol (E coli) ⇌ CMP + H+ + 0.02 Phosphatidylglycerophosphate (Ecoli) | cytosol | - | pgsA [WP_046457880_1] | -
PGPP_EC: Phosphatidylglycerol phosphate phosphatase (Ecoli) | H2O + 0.02 Phosphatidylglycerophosphate (Ecoli) → Phosphate + 0.02 Phosphatidylglycerol (Ecoli) | cytosol | 3.1.3.27 | WP_050136658.1 or WP_071889946.1 | -
PSSA_EC: Phosphatidylserine syntase (Ecoli) | L-Serine + 0.02 CDPdiacylglycerol (E coli) ⇌ CMP + H+ + 0.02 Phosphatidylserine (Ecoli) | cytosol | - | WP_025801388.1 | -
PSD_EC: Phosphatidylserine decarboxylase (Ecoli) | H+ + 0.02 Phosphatidylserine (Ecoli) → CO2 + 0.02 Phosphatidylethanolamine (ecoli) | cytosol | 4.1.1.65 | WP_061555468.1 | -
C141SN: Fatty acid biosynthesis (n-C14:1) | Acetoacetyl-ACP + 16 H+ + 5 Malonyl-[acyl-carrier protein] + 11 NADPH → 5 Acyl carrier protein + 5 CO2 + 6 H2O + 11 NADP+ + Cis-tetradec-7-enoyl-[acyl-carrier protein] (n-C14:1) | cytosol | - | WP_025801211.1 and fabG [WP_040046512_1] and WP_061553607.1 and WP_061554249.1 and WP_061554788.1 | -
C160SN: Fatty acid biosynthesis (n-C16:0) | Acetoacetyl-ACP + 20 H+ + 6 Malonyl-[acyl-carrier protein] + 14 NADPH → 6 Acyl carrier protein + 6 CO2 + 7 H2O + 14 NADP+ + Palmitoyl-ACP (n-C16:0ACP) | cytosol | - | (WP_025801211.1 and fabG [WP_040046512_1] and fabF [WP_046457447_1] and WP_061553607.1) or (WP_025801211.1 and fabG [WP_040046512_1] and fabF [WP_046457447_1] and WP_061554249.1) or (WP_025801211.1 and fabG [WP_040046512_1] and WP_061553607.1 and WP_061554788.1) or (WP_025801211.1 and fabG [WP_040046512_1] and WP_061554249.1 and WP_061554788.1) | -
C161SN: Fatty acid biosynthesis (n-C16:1) | Acetoacetyl-ACP + 19 H+ + 6 Malonyl-[acyl-carrier protein] + 13 NADPH → 6 Acyl carrier protein + 6 CO2 + 7 H2O + Cis-hexadec-9-enoyl-[acyl-carrier protein] (n-C16:1) + 13 NADP+ | cytosol | - | WP_025801211.1 and fabG [WP_040046512_1] and WP_061553607.1 and WP_061554249.1 and WP_061554788.1 | -
C181SN: Fatty acid biosynthesis (n-C18:1) | Acetoacetyl-ACP + 22 H+ + 7 Malonyl-[acyl-carrier protein] + 15 NADPH → 7 Acyl carrier protein + 7 CO2 + 8 H2O + 15 NADP+ + Cis-octadec-11-enoyl-[acyl-carrier protein] (n-C18:1) | cytosol | - | WP_025801211.1 and fabG [WP_040046512_1] and fabF [WP_046457447_1] and WP_061553607.1 and WP_061554249.1 and WP_061554788.1 | -
KAS16: 3-hydroxy-myristoyl-ACP synthesis | Dodecanoyl-ACP (n-C12:0ACP) + 2 H+ + Malonyl-[acyl-carrier protein] + NADPH → (R)-3-Hydroxytetradecanoyl-[acyl-carrier protein] + Acyl carrier protein + CO2 + NADP+ | cytosol | - | (fabG [WP_040046512_1] and fabF [WP_046457447_1]) or (fabG [WP_040046512_1] and WP_061554788.1) | -
KAS15: Beta-ketoacyl-ACP synthase (2) | Acetyl-CoA + H+ + Malonyl-[acyl-carrier protein] → Acetoacetyl-ACP + CO2 + CoA | cytosol | 2.3.1.180 | WP_061554027.1 or WP_061554381.1 | -
MACPD: Malonyl-ACP decarboxylase | H+ + Malonyl-[acyl-carrier protein] → Acetyl-ACP + CO2 | cytosol | 4.1.1.87 | WP_061554027.1 or WP_061554788.1 or (WP_061554097.1 and WP_061554098.1) | -
ACACT5r: Acetyl-CoA C-acyltransferase (decanoyl-CoA) (r) | 3-Oxododecanoyl-CoA + CoA → Acetyl-CoA + Decanoyl-CoA (n-C10:0CoA) | cytosol | 2.3.1.9 | fadA [WP_043490348_1] or fadI [WP_046457619_1] | -
HACD5: 3-hydroxyacyl-CoA dehydrogenase (3-oxododecanoyl-CoA) | 3-Oxododecanoyl-CoA + H+ + NADH ⇌ (S)-3-Hydroxydodecanoyl-CoA + NAD+ | cytosol | 1.1.1.35 | WP_061553031.1 or WP_061554795.1 | -
HACD5i: 3-hydroxyacyl-CoA dehydrogenase (3-oxododecanoyl-CoA) | (S)-3-Hydroxydodecanoyl-CoA + NAD+ → 3-Oxododecanoyl-CoA + H+ + NADH | cytosol | 1.1.1.35 | WP_061553031.1 or WP_061553780.1 or WP_061554795.1 | -
HACD8: 3-hydroxyacyl-CoA dehydrogenase (3-oxooctadecanoyl-CoA), peroxisomal | 3-Oxooctadecanoyl-CoA + H+ + NADH ⇌ (S)-3-Hydroxyoctadecanoyl-CoA + NAD+ | cytosol | 1.1.1.35 | WP_061553031.1 or WP_061554795.1 | -
HACD8i: 3-hydroxyacyl-CoA dehydrogenase (3-oxooctadecanoyl-CoA) | (S)-3-Hydroxyoctadecanoyl-CoA + NAD+ → 3-Oxooctadecanoyl-CoA + H+ + NADH | cytosol | 1.1.1.35 | WP_061553031.1 or WP_061553780.1 or WP_061554795.1 | -

Genes: fadA, fadI, accA, accD, accB, accC, caiA, WP_061553622.1, WP_061554577.1, WP_061555245.1, WP_061554027.1, WP_061554381.1, acpP, WP_025801211.1, fabG, fabF, WP_061553607.1, WP_061554249.1, WP_061554788.1, WP_061553262.1, WP_061553031.1, WP_061553780.1, cdsA, WP_061554795.1, WP_061554097.1, WP_061554098.1, fabD, WP_061554101.1, XK97_RS03990, plsB, WP_050136658.1, WP_071889946.1, pgsA, WP_061555468.1, WP_025801388.1